One carbon pool by folate in Streptococcus sp. HSISS3
Subsystem of 1316412.3 (emmamglass/PATHGENN), a genome-scale metabolic model of Streptococcus sp. HSISS3. It holds 14 reactions and 10 genes.
The model file names no subsystems; reactions are grouped by the subsystem or pathway that their identifiers have in BiGG, VMH, KEGG or MetaCyc, so a group may be only a fragment of its pathway.
Identifiers like lcn:C270_04450 are KEGG genes, often of other species, which seem to stand in for this genome's matching genes.

reaction | equation | compartment | EC | gene rule | PMID
rxn32228_c: 5-Formyltetrahydrofolate Cyclo-Ligase | 5-Formyltetrahydrofolate + ATP => 5-10-Methenyltetrahydrofolate + ADP + Phosphate | cytosol | 6.3.3.2 | lcn:C270_04450 or stf:Ssal_00173 | -
rxn35246_c: Methenyltetrahydrofolate Cyclohydrolase | H+ + 10-Formyltetrahydrofolate <=> H2O + 5-10-Methenyltetrahydrofolate | cytosol | 3.5.4.9 | ste:STER_0660 | -
rxn32777_c: Methylenetetrahydrofolate Dehydrogenase (Nadp+) | NADPH + 5-10-Methenyltetrahydrofolate <=> NADP + 5-10-Methylenetetrahydrofolate | cytosol | 1.5.1.5 | ste:STER_0660 | -
rxn35346_c: 5-Methyltetrahydrofolate:Nad+ Oxidoreductase | NADH + H+ + 5-10-Methylenetetrahydrofolate <=> NAD + 5-Methyltetrahydrofolate | cytosol | 1.5.1.20 | ssr:SALIVB_0853 | -
rxn31870_c: 5,10-methylenetetrahydrofolate reductase (FADH)-(NADP) | NADPH + H+ + 5-10-Methylenetetrahydrofolate <=> NADP + 5-Methyltetrahydrofolate | cytosol | 1.5.1.20 | ssr:SALIVB_0853 | -
rxn35343_c: N2-Formyl-N1-(5-phospho-D-ribosyl)glycinamide formyltransferase | 2 H+ + Tetrahydrofolate + N-Formyl-GAR <=> H2O + 5-10-Methenyltetrahydrofolate + GAR | cytosol | 2.1.2.2 | stf:Ssal_02137 | -
rxn12649_c: 5,6,7,8-Tetrahydrofolate:Nadp+ Oxidoreductase | Folate + 2 NADPH + 2 H+ <=> 2 NADP + Tetrahydrofolate | cytosol | 1.5.1.3 | seqi:A6J79_05870 | -
rxn30104_c: 5,6,7,8-tetrahydrofolate:NADP+ oxidoreductase | NADP + Tetrahydrofolate <=> NADPH + H+ + Dihydrofolate | cytosol | 1.5.1.3 | seqi:A6J79_05870 | -
rxn01601_c: Dihydrofolate:NAD+ oxidoreductase | Dihydrofolate + NAD <=> NADH + H+ + Folate | cytosol | 1.5.1.3 | seqi:A6J79_05870 | -
rxn14120_c: 5,6,7,8-Tetrahydrofolate:NAD+ oxidoreductase | 2 NAD + Tetrahydrofolate <=> 2 NADH + 2 H+ + Folate | cytosol | 1.5.1.3 | seqi:A6J79_05870 | -
rxn01602_c: Dihydrofolate:NADP+ oxidoreductase | NADP + Dihydrofolate <=> NADPH + H+ + Folate | cytosol | 1.5.1.3 | seqi:A6J79_05870 | -
rxn32434_c: 5,6,7,8-Tetrahydrofolate:NAD+ oxidoreductase | NADH + H+ + Dihydrofolate <=> NAD + Tetrahydrofolate | cytosol | 1.5.1.3 | seqi:A6J79_05870 | -
rxn31923_c: Formate--Tetrahydrofolate Ligase | ATP + Formate + Tetrahydrofolate <=> ADP + Phosphate + 10-Formyltetrahydrofolate | cytosol | 6.3.4.3 | stf:Ssal_00941 | -
rxn30128_c: 10-Formyltetrahydrofolate:L-methionyl-tRNA N-formyltransferase | L-Methionyl-tRNA + 10-Formyltetrahydrofolate <=> N-Formylmethionyl-tRNA + H+ + Tetrahydrofolate | cytosol | 2.1.2.9 | stj:SALIVA_1503 or thep:DYI95_004580 or eat:EAT1b_2867 | -

Genes: seqi:A6J79_05870, ssr:SALIVB_0853, lcn:C270_04450, stf:Ssal_00173, stf:Ssal_00941, stj:SALIVA_1503, thep:DYI95_004580, eat:EAT1b_2867, ste:STER_0660, stf:Ssal_02137